Fatty acid biosynthesis (even-chain) in Homo sapiens
Subsystem of blankName (saracardoso/Metabolic_Models), a genome-scale metabolic model of Homo sapiens. It holds 30 reactions and 6 genes.

1. MAR02152, EC 2.3.1.85, 2.3.1.179
   acetyl-[ACP] + H+ + malonyl-[ACP] → [ACP] + acetoacetyl-[ACP] + CO2  (cytosol)
   Genes: OXSM or FASN
   Evidence: PMID 11750882, 4452359, 6137188, 7567999, 7834997, 8962082
   KEGG R04355; MetaNetX MNXR100912

2. MAR02153, EC 2.3.1.85, 2.3.1.86, 1.1.1.100
   acetoacetyl-[ACP] + H+ + NADPH → (R)-3-hydroxybutanoyl-[ACP] + NADP+  (cytosol)
   Genes: FASN
   Evidence: PMID 11750882, 4452359, 6137188, 7567999, 7834997, 8962082
   KEGG R04533; MetaNetX MNXR94951

3. MAR02154, EC 2.3.1.85, 4.2.1.59
   (R)-3-hydroxybutanoyl-[ACP] → but-2-enoyl-[ACP] + H2O  (cytosol)
   Genes: FASN
   Evidence: PMID 6137188, 8962082
   KEGG R04428; MetaNetX MNXR94886

4. MAR02155, EC 2.1.3.85, 1.3.1.39
   but-2-enoyl-[ACP] + H+ + NADPH → butyryl-[ACP] + NADP+  (cytosol)
   Genes: PECR or MECR or FASN
   KEGG R04430; MetaNetX MNXR108884

5. MAR02156, EC 2.3.1.85, 2.3.1.41, 2.3.1.179
   butyryl-[ACP] + H+ + malonyl-[ACP] → [ACP] + 3-oxohexanoyl-[ACP] + CO2  (cytosol)
   Genes: OXSM or FASN
   Evidence: PMID 11750882, 4452359, 6137188, 7567999, 7834997, 8962082
   KEGG R04952; MetaNetX MNXR109245

6. MAR02157, EC 2.3.1.85, 2.3.1.86, 1.1.1.100
   3-oxohexanoyl-[ACP] + H+ + NADPH → D-3-hydroxyhexanoyl-[ACP] + NADP+  (cytosol)
   Genes: FASN
   Evidence: PMID 11750882, 4452359, 6137188, 7567999, 7834997, 8962082
   KEGG R04953; MetaNetX MNXR94952

7. MAR02158, EC 2.3.1.85, 4.2.1.59
   D-3-hydroxyhexanoyl-[ACP] → (2E)-hexenoyl-[ACP] + H2O  (cytosol)
   Genes: FASN
   Evidence: PMID 7567999
   KEGG R04954; MetaNetX MNXR94887

8. MAR02159, EC 2.3.1.85, 1.3.1.39
   (2E)-hexenoyl-[ACP] + H+ + NADPH → hexanoyl-[ACP] + NADP+  (cytosol)
   Genes: FASN
   Evidence: PMID 7567999
   Rhea 41833, 41832; KEGG R04956; MetaNetX MNXR109247

9. MAR02160, EC 2.3.1.85, 2.3.1.41, 2.3.1.179
   H+ + hexanoyl-[ACP] + malonyl-[ACP] → [ACP] + 3-oxooctanoyl-[ACP] + CO2  (cytosol)
   Genes: OXSM or FASN
   Evidence: PMID 11750882, 4452359, 6137188, 7567999, 7834997, 8962082
   KEGG R04957; MetaNetX MNXR109248

10. MAR02161, EC 2.3.1.85, 2.3.1.86, 1.1.1.100
   3-oxooctanoyl-[ACP] + H+ + NADPH → (R)-3-hydroxyoctanoyl-[ACP] + NADP+  (cytosol)
   Genes: FASN
   Evidence: PMID 11750882, 4452359, 6137188, 7567999, 7834997, 8962082
   KEGG R04536; MetaNetX MNXR94953

11. MAR02162, EC 2.3.1.85, 4.2.1.59
   (R)-3-hydroxyoctanoyl-[ACP] → (2E)-octenoyl-[ACP] + H2O  (cytosol)
   Genes: FASN
   Evidence: PMID 7567999
   KEGG R04537; MetaNetX MNXR94888

12. MAR02163, EC 2.3.1.85, 1.3.1.39
   (2E)-octenoyl-[ACP] + H+ + NADPH → NADP+ + octanoyl-[ACP]  (cytosol)
   Genes: FASN
   Evidence: PMID 7567999
   Rhea 41849, 41848; KEGG R04959; MetaNetX MNXR109250

13. MAR02164, EC 2.3.1.85, 2.3.1.41, 2.3.1.179
   H+ + malonyl-[ACP] + octanoyl-[ACP] → [ACP] + 3-oxodecanoyl-[ACP] + CO2  (cytosol)
   Genes: OXSM or FASN
   Evidence: PMID 11750882, 4452359, 6137188, 7567999, 7834997, 8962082
   KEGG R04960; MetaNetX MNXR109251

14. MAR02165, EC 2.3.1.85, 2.3.1.86, 1.1.1.100
   3-oxodecanoyl-[ACP] + H+ + NADPH → (R)-3-hydroxydecanoyl-[ACP] + NADP+  (cytosol)
   Genes: FASN
   Evidence: PMID 11750882, 4452359, 6137188, 7567999, 7834997, 8962082
   KEGG R04534; MetaNetX MNXR94941

15. MAR02166, EC 2.3.1.85, 4.2.1.59
   (R)-3-hydroxydecanoyl-[ACP] → (2E)-decenoyl-[ACP] + H2O  (cytosol)
   Genes: FASN
   Evidence: PMID 7567999
   KEGG R04535; MetaNetX MNXR94876

16. MAR02167, EC 2.3.1.85, 1.3.1.39
   (2E)-decenoyl-[ACP] + H+ + NADPH → decanoyl-[ACP] + NADP+  (cytosol)
   Genes: FASN
   Evidence: PMID 7567999
   Rhea 41865, 41864; KEGG R04962; MetaNetX MNXR109253

17. MAR02168, EC 2.3.1.85, 2.3.1.41, 2.3.1.179
   decanoyl-[ACP] + H+ + malonyl-[ACP] → [ACP] + 3-oxododecanoyl-[ACP] + CO2  (cytosol)
   Genes: OXSM or FASN
   Evidence: PMID 11750882, 4452359, 6137188, 7567999, 7834997, 8962082
   KEGG R04963; MetaNetX MNXR109254

18. MAR02169, EC 2.3.1.85, 2.3.1.86, 1.1.1.100
   3-oxododecanoyl-[ACP] + H+ + NADPH → D-3-hydroxydodecanoyl-[ACP] + NADP+  (cytosol)
   Genes: FASN
   Evidence: PMID 11750882, 4452359, 6137188, 7567999, 7834997, 8962082
   KEGG R04964; MetaNetX MNXR94942

19. MAR02170, EC 2.3.1.85, 4.2.1.59
   D-3-hydroxydodecanoyl-[ACP] → (2E)-dodecenoyl-[ACP] + H2O  (cytosol)
   Genes: FASN
   Evidence: PMID 7567999
   KEGG R04965; MetaNetX MNXR94877

20. MAR02171, EC 2.3.1.85, 1.3.1.39
   (2E)-dodecenoyl-[ACP] + H+ + NADPH → dodecanoyl-[ACP] + NADP+  (cytosol)
   Genes: FASN
   Evidence: PMID 7567999
   Rhea 41881, 41880; KEGG R04725; MetaNetX MNXR109081

21. MAR02173, EC 2.3.1.85, 2.3.1.41, 2.3.1.179
   dodecanoyl-[ACP] + H+ + malonyl-[ACP] → [ACP] + 3-oxotetradecanoyl-[ACP] + CO2  (cytosol)
   Genes: OXSM or FASN
   Evidence: PMID 11750882, 4452359, 6137188, 7567999, 7834997, 8962082
   KEGG R04726; MetaNetX MNXR109082

22. MAR02174, EC 2.3.1.85, 2.3.1.86, 1.1.1.100
   3-oxotetradecanoyl-[ACP] + H+ + NADPH → HMA + NADP+  (cytosol)
   Genes: FASN
   Evidence: PMID 11750882, 4452359, 6137188, 7567999, 7834997, 8962082
   KEGG R04566; MetaNetX MNXR94944

23. MAR02175, EC 2.3.1.85, 4.2.1.59
   HMA → (2E)-tetradecenoyl-[ACP] + H2O  (cytosol)
   Genes: FASN
   Evidence: PMID 7567999
   KEGG R04568; MetaNetX MNXR94879

24. MAR02176, EC 2.3.1.85, 1.3.1.39
   (2E)-tetradecenoyl-[ACP] + H+ + NADPH → NADP+ + tetradecanoyl-[ACP]  (cytosol)
   Genes: FASN
   Evidence: PMID 7567999
   Rhea 41897, 41896; KEGG R04967; MetaNetX MNXR109256

25. MAR02178, EC 2.3.1.85, 2.3.1.41, 2.3.1.179
   H+ + malonyl-[ACP] + tetradecanoyl-[ACP] → [ACP] + 3-oxohexadecanoyl-[ACP] + CO2  (cytosol)
   Genes: OXSM or FASN
   Evidence: PMID 11750882, 4452359, 6137188, 7567999, 7834997, 8962082
   KEGG R04968; MetaNetX MNXR109257

26. MAR02179, EC 2.3.1.85, 2.3.1.86, 1.1.1.100
   3-oxohexadecanoyl-[ACP] + H+ + NADPH → (R)-3-hydroxypalmitoyl-[ACP] + NADP+  (cytosol)
   Genes: FASN
   Evidence: PMID 11750882, 4452359, 6137188, 7567999, 7834997, 8962082
   KEGG R04543; MetaNetX MNXR94946

27. MAR02180, EC 2.3.1.85, 4.2.1.59
   (R)-3-hydroxypalmitoyl-[ACP] → (2E)-hexadecenoyl-[ACP] + H2O  (cytosol)
   Genes: FASN
   Evidence: PMID 7567999
   KEGG R04544; MetaNetX MNXR94881

28. MAR02181, EC 2.3.1.85, 1.3.1.39
   (2E)-hexadecenoyl-[ACP] + H+ + NADPH → hexadecanoyl-[ACP] + NADP+  (cytosol)
   Genes: FASN
   Evidence: PMID 7567999
   Rhea 41913, 41912; KEGG R04970; MetaNetX MNXR109259

29. MAR04156, EC 6.4.1.2
   acetyl-CoA + ATP + HCO3- → ADP + H+ + malonyl-CoA + Pi  (cytosol)
   Genes: ACACB or ACACA
   Evidence: PMID 7732023, 16854592, 18455495, 10677481, 16721829, 17126822, 235695, 24055, 6116153, 6116159, 6116163, 6138355, 7732023, 9099716
   Rhea 11309, 11308; KEGG R00742; MetaNetX MNXR95219 Closed in the default model.

30. MAR04295, EC 6.4.1.2
   acetyl-CoA + ATP + HCO3- → ADP + H+ + malonyl-CoA + Pi  (mitochondria)
   Genes: ACACB
   Evidence: PMID 10677481, 16721829, 17126822, 235695, 24055, 6116153, 6116159, 6116163, 6138355, 7732023, 9099716
   Rhea 11309, 11308; KEGG R00742; MetaNetX MNXR95219 Closed in the default model.

Genes: OXSM, FASN, PECR, MECR, ACACB, ACACA